Pathway: Nitrogen cycle - Aeromonas hydrophila AL06-06
KEGG pathway ahh01310
Organism: Aeromonas hydrophila AL06-06 (Prokaryotes > Bacteria > other Gammaproteobacteria > Aeromonas)
The steps and any description are KEGG's general ones. This genome's genes are matched to them by orthology.
Only part of this genome's gene assignments is listed here.
Class: Pathway map

[Dissimilatory nitrate reduction, nitrate => ammonia (module M00530, complete in this genome)]
(1) Nitrate => Nitrite. Nitrite + Acceptor + H2O <=> Nitrate + Reduced acceptor (R00798, EC 1.7.99.-). Catalysed by nitrate reductase (cytochrome): RY45_14695; nitrate reductase (cytochrome), electron transfer subunit: RY45_14680. Alternatively: 2 Ferrocytochrome + Nitrate <=> 2 Ferricytochrome + Nitrite + H2O (R03071, EC 1.9.6.1). Catalysed by nitrate reductase (cytochrome): RY45_14695.
(2) Nitrite => Ammonia. Ammonia + 3 NAD+ + 2 H2O <=> Nitrite + 3 NADH + 3 H+ (R00787, EC 1.7.1.15). Catalysed by nitrite reductase (NADH) large subunit: RY45_17560, RY45_21470; nitrite reductase (NADH) small subunit: RY45_17555, nirD (RY45_21475). Alternatively: Ammonia + 2 H2O + 6 Ferricytochrome c <=> Nitrite + 6 Ferrocytochrome c + 6 H+ (R05712, EC 1.7.2.2). Catalysed by nitrite reductase (cytochrome c-552): nrfA (RY45_10560).

[Modules complete in this genome]
  Dissimilatory nitrate reduction, nitrate => ammonia (M00530)
